Pyrimidine synthesis in Streptococcus sp HPH0090
Subsystem of AGORA2 Streptococcus sp HPH0090, a genome-scale metabolic model of Streptococcus sp HPH0090, version 2.01. It holds 23 reactions and 17 genes.

- 2 ATP + L-glutamine + H2O + Bicarbonate => 2 ADP + Carbamoyl phosphate + L-glutamate + 2 H+ + phosphate in the cytosol. Carbamoyl-Phosphate Synthase (Glutamine-Hydrolysing) (EC 6.3.5.5), encoded by HMPREF1481_RS05545 and HMPREF1481_RS05550.
- L-aspartate + Carbamoyl phosphate => N-Carbamoyl-L-aspartate + H+ + phosphate in the cytosol. aspartate carbamoyltransferase (EC 2.1.3.2), encoded by HMPREF1481_RS05555.
- (S)-dihydroorotate + H2O <=> N-Carbamoyl-L-aspartate + H+ in the cytosol. Dihydroorotase (EC 3.5.2.3), encoded by HMPREF1481_RS04265.
- ATP + L-glutamine + H2O + UTP => ADP + CTP + L-glutamate + 2 H+ + phosphate in the cytosol. CTP Synthase (Glutamine) (EC 6.3.4.2), encoded by HMPREF1481_RS06440.
- (S)-dihydroorotate + Ubiquinone-8 => Orotate + Ubiquinol-8 in the cytosol. dihydoorotic acid dehydrogenase (quinone8) (EC 1.3.5.2), encoded by HMPREF1481_RS04660 and (HMPREF1481_RS04655 or HMPREF1481_RS05175).
- Orotate + 5-Phospho-alpha-D-ribose 1-diphosphate => Orotidine 5-phosphate + Diphosphate in the cytosol. Orotidine-5-phosphate pyrophosphate phosphoribosyltransferase (EC 2.4.2.10), encoded by HMPREF1481_RS06045.
- H+ + Orotidine 5-phosphate => CO2 + UMP in the cytosol. Orotidine-5-Phosphate Decarboxylase (EC 4.1.1.23), encoded by HMPREF1481_RS06050.
- (S)-dihydroorotate + Menaquinone 8 => Menaquinol 8 + Orotate in the cytosol. dihydroorotic acid (menaquinone-8) (EC 1.3.5.2), encoded by HMPREF1481_RS04660 and (HMPREF1481_RS04655 or HMPREF1481_RS05175).
- ATP + Uridine => ADP + H+ + UMP in the cytosol. Uridine Kinase (ATP:Uridine) (EC 2.7.1.213, 2.7.1.48), encoded by HMPREF1481_RS04105.
- Cytidine + dCTP => CMP + dCDP + H+ in the cytosol. cytidine kinase (dCTP:Cytidine) (EC 2.7.1.48), encoded by HMPREF1481_RS04105.
- Cytidine + dUTP => CMP + dUDP + H+ in the cytosol. cytidine kinase (dUTP:Cytidine) (EC 2.7.1.48), encoded by HMPREF1481_RS04105.
- Cytidine + dATP => CMP + dADP + H+ in the cytosol. cytidine kinase (dATP:Cytidine) (EC 2.7.1.48), encoded by HMPREF1481_RS04105.
- Cytidine + dGTP => CMP + dGDP + H+ in the cytosol. cytidine kinase (dGTP:Cytidine) (EC 2.7.1.48), encoded by HMPREF1481_RS04105.
- Cytidine + dTTP => CMP + dTDP + H+ in the cytosol. cytidine kinase (dTTP:Cytidine) (EC 2.7.1.48), encoded by HMPREF1481_RS04105.
- GTP + Uridine => GDP + H+ + UMP in the cytosol. uridine kinase (GTP:Uridine) (EC 2.7.1.48), encoded by HMPREF1481_RS04105.
- ITP(3-) + Uridine => H+ + IDP(3-) + UMP in the cytosol. uridine kinase (ITP:Uridine) (EC 2.7.1.48), encoded by HMPREF1481_RS04105.
- Uridine + UTP => H+ + UDP + UMP in the cytosol. uridine kinase (UTP:Uridine) (EC 2.7.1.48), encoded by HMPREF1481_RS04105.
- dCTP + Uridine => dCDP + H+ + UMP in the cytosol. uridine kinase (dCTP:Uridine) (EC 2.7.1.48), encoded by HMPREF1481_RS04105.
- dUTP + Uridine => dUDP + H+ + UMP in the cytosol. uridine kinase (dUTP:Uridine) (EC 2.7.1.48), encoded by HMPREF1481_RS04105.
- dATP + Uridine => dADP + H+ + UMP in the cytosol. uridine kinase (dATP:Uridine) (EC 2.7.1.48), encoded by HMPREF1481_RS04105.
- dGTP + Uridine => dGDP + H+ + UMP in the cytosol. uridine kinase (dGTP:Uridine) (EC 2.7.1.48), encoded by HMPREF1481_RS04105.
- dTTP + Uridine => dTDP + H+ + UMP in the cytosol. uridine kinase (dTTP:Uridine) (EC 2.7.1.48), encoded by HMPREF1481_RS04105.
- alpha-D-Ribose 5-phosphate + uracil <=> H2O + Pseudouridine 5-phosphate in the cytosol. yUMP synthetase (EC 4.2.1.70), encoded by (HMPREF1481_RS02240 and HMPREF1481_RS04710) or (HMPREF1481_RS07300 and unknown gene and (HMPREF1481_RS02290 or HMPREF1481_RS08705) and HMPREF1481_RS05150 and unknown genes.